NparisiiERTm3 (maureencarey/paradigm): genome-scale metabolic model of an organism or community that the file does not name
File gf_NparisiiERTm3.xml in the GitHub repository maureencarey/paradigm.

The model has 842 reactions, 819 metabolites and 153 genes. Metabolites by compartment: cytosol 680, extracellular space 130, periplasm 8, extracellular 1.
The model file names no subsystems; reactions are grouped by the subsystem or pathway that their identifiers have in BiGG, VMH, KEGG or MetaCyc, so a group may be only a fragment of its pathway.

Subsystems (reactions, genes):
- Exchange and demand reactions: 129, 0
- Transport: 99, 11
- Glycerolipid metabolism: 89, 7
- Reactions with no subsystem: 56, 20
- Transport, extracellular: 50, 4
- Glycerophospholipid metabolism: 48, 9
- Nucleotide Salvage Pathway: 39, 17
- Cofactor and Prosthetic Group Biosynthesis: 31, 19
- tRNA charging: 20, 21
- Alternate Carbon Metabolism: 18, 11
- Cell Envelope Biosynthesis: 15, 6
- Glycolysis / Gluconeogenesis: 13, 10
- Tyrosine, Tryptophan, and Phenylalanine Metabolism: 13, 1
- Fatty Acid Metabolism: 10, 2
- Lipids: 10, 2
- Fatty acid activation: 8, 1
- Phospholipid Biosynthesis: 8, 7
- Pentose phosphate pathway: 8, 6
- Transport, Inner Membrane: 7, 1
- Oxidative Phosphorylation: 6, 7
- Nucleotide Metabolism: 6, 3
- Fatty acid elongation: 6, 1
- Methionine Metabolism: 5, 3
- Folate Metabolism: 5, 1
- Cysteine Metabolism: 5, 7
- Energy Metabolism: 5, 1
- Lipid & Cell Wall Metabolism: 4, 3
- Pyruvate metabolism: 4, 3
- N-Glycan biosynthesis: 4, 3
- Wood Ljungadhl Pathway: 4, 0
- Cholesterol metabolism: 3, 2
- Purine and Pyrimidine Biosynthesis: 3, 5
- Glutathione metabolism: 3, 1
- Purine metabolism: 3, 2
- Valine, leucine and isoleucine degradation: 3, 2
- Folate biosynthesis: 3, 1
- Phosphoglycerolipid metabolism: 3, 0
- Alanine and Aspartate Metabolism: 3, 0
- Histidine metabolism: 3, 0
- Biomass and maintenance functions: 2, 5
- Redox Metabolism: 2, 1
- Polyprenyl Metabolism: 2, 1
- Amino sugar and nucleotide sugar metabolism: 2, 2
- Fatty Acid Degradation: 2, 1
- Sterol Metabolism: 2, 2
- Pyrimidine metabolism: 2, 2
- Starch and sucrose metabolism: 2, 2
- Carbohydrates and related molecules: 2, 1
- Glycine and Serine Metabolism: 2, 1
- Methylglyoxal Metabolism: 2, 2
- Nucleotides: 2, 2
- Fructose and mannose metabolism: 2, 1
- Inositol phosphate metabolism: 2, 1
- One carbon pool by folate: 2, 1
- Arginine and proline metabolism: 2, 1
- Anaplerotic Reactions: 2, 1
- Central Metabolism: 2, 1
- Selenoamino acid metabolism: 2, 1
- ATP-driven transport: 2, 0
- Amino acids and related molecules: 2, 0
- Glyoxylate Metabolism: 2, 0
- Membrane bioenergetics: 2, 0
- Vitamin B6 metabolism: 2, 0
- Aminosugars metabolism: 1, 1
- Glutamate metabolism: 1, 1
- Teichoic acid biosynthesis: 1, 1
- iron metabolism: 1, 1
- Gluconeogenesis: 1, 2
- Glycerolipid Synthesis: 1, 1
- Cofactor recycling: 1, 1
- Membrane Lipid Metabolism: 1, 1
- ROS Detoxification: 1, 1
- Riboflavin metabolism: 1, 1
- Fatty acid biosynthesis: 1, 1
- ORN transport: 1, 1
- Phosphate and sulfur: 1, 1
- Other Amino Acid Metabolism: 1, 1
- Phospholipid Metabolism: 1, 1
- Sphingolipid metabolism: 1, 2
- Quinone Biosynthesis: 1, 1
- Butanoate metabolism: 1, 1
- Glycine, serine and threonine metabolism: 1, 1
- Biotin metabolism: 1, 1
- Valine, leucine, and isoleucine metabolism: 1, 1
- Lipid Metabolism: 1, 1
- TCA cycle: 1, 1
- Translation: 1, 1
- Biosynthesis of unsaturated fatty acids: 1, 1
- Alternate Carbon, Butanediol Metabolism: 1, 3
- Fatty acid synthesis: 1, 0
- Glycolysis/Gluconeogensis/Butanoate metabolism: 1, 0
- Pyruvate metabolism;Glyoxylate metabolism: 1, 0
- SUC transport: 1, 0
- Intracellular demand: 1, 0
- Urea cycle/amino group metabolism: 1, 0
- Amino acid metabolism: Cysteine and Methionine metabolism: 1, 0
- Sulfur metabolism: 1, 0
- Citric Acid Cycle: 1, 0
- Pyruvate Met: 1, 0
- Glyoxylate and dicarboxylate metabolism: 1, 0
- Pyridoxine Metabolism: 1, 0
- Glycogen and sucrose metabolism: 1, 0
- Photorespiration/Glyoxylate Degredation: 1, 0
- Hydrogen production: 1, 0
- Calvin cycle/Pentose phosphate pathway: 1, 0

Biomass reaction generic_biomass: 0.1364 L-Alanine + 0.1349 L-Arginine + 0.6245 L-Asparagine + 0.2994 L-Aspartate + 60.01 ATP + 0.0674 L-Cysteine + 0.1353 L-Glutamine + 0.3505 L-Glutamate + 0.1827 Glycine + 0.1063 L-Histidine + 0.3566 L-Isoleucine + 0.3405 L-Leucine + 0.5124 L-Lysine + 0.1019 L-Methionine + 0.1823 L-Phenylalanine + 0.1085 L-Proline + 0.3055 L-Serine + 0.2045 L-Threonine + 0.02095 L-Tryptophan + 0.1379 L-Tyrosine + 0.203 L-Valine => 59.81 ADP + biomass + 59.81 H+ + 59.806 Phosphate

Biomass reaction protein aggregate reaction for biomass: 0.1364 L-Alanyl-tRNA(Ala) + 0.1349 L-Arginyl-tRNA(Arg) + 0.6245 L-Asparaginyl-tRNA(Asn) + 0.2994 L-Aspartyl-tRNA(Asp) + 0.0674 L-Cysteinyl-tRNA(Cys) + 0.1 N Formylmethionyl tRNA + 0.1353 L-Glutaminyl-tRNA(Gln) + 0.3505 L-Glutamyl-tRNA(Glu) + 0.1827 Glycyl-tRNA(Gly) + 0.1063 L-Histidyl-tRNA(His) + 0.3566 L-Isoleucyl-tRNA(Ile) + 0.3405 L-Leucyl-tRNA(Leu) + 0.5124 L-Lysine-tRNA (Lys) + 0.1019 L-Methionyl-tRNA (Met) + 0.1823 L-Phenylalanyl-tRNA(Phe) + 0.1085 L-Prolyl-tRNA(Pro) + 0.3055 L-Seryl-tRNA(Ser) + 0.2045 L-Threonyl-tRNA(Thr) + 0.02095 L-Tryptophanyl-tRNA(Trp) + 0.1379 L-Tyrosyl-tRNA(Tyr) + 0.203 L-Valyl-tRNA(Val) => protein